Histidine metabolism in Campylobacter fetus subsp fetus 82 40
Subsystem of AGORA2 Campylobacter fetus subsp fetus 82 40, a genome-scale metabolic model of Campylobacter fetus subsp fetus 82 40, version 2.01. It holds 14 reactions and 13 genes.

1. ATP phosphoribosyltransferase (ATPPRT), EC 2.4.2.17
   ATP + 5-Phospho-alpha-D-ribose 1-diphosphate -> Diphosphate + 1-(5-Phosphoribosyl)-ATP  (cytosol)
   Genes: 360106.6.364_3.peg
   MetaNetX MNXR68424

2. phosphoribosyl-ATP pyrophosphatase (PRATPP), EC 3.6.1.31
   Water + 1-(5-Phosphoribosyl)-ATP -> proton + Diphosphate + 1-(5-Phosphoribosyl)-AMP  (cytosol)
   Genes: 360106.6.298_5_4.peg
   MetaNetX MNXR4426

3. phosphoribosyl-AMP cyclohydrolase (PRAMPC), EC 3.5.4.19
   Water + 1-(5-Phosphoribosyl)-AMP -> 1-(5-Phosphoribosyl)-5-[(5-phosphoribosylamino)methylideneamino]imidazole-4-carboxamide  (cytosol)
   Genes: 360106.6.298_5_4.peg
   MetaNetX MNXR4424

4. 1-(5-phosphoribosyl)-5-[(5-phosphoribosylamino)methylideneamino)imidazole-4-carboxamide isomerase (PRMICI), EC 5.3.1.16
   1-(5-Phosphoribosyl)-5-[(5-phosphoribosylamino)methylideneamino]imidazole-4-carboxamide <-> 5-[(5-phospho-1-deoxyribulos-1-ylamino)methylideneamino]-1-(5-phosphoribosyl)imidazole-4-carboxamide  (cytosol)
   Genes: 360106.6.1315_6.peg
   MetaNetX MNXR4439

5. Imidazole-glycerol-3-phosphate synthase (IG3PS), EC 2.4.2.-
   L-glutamine + 5-[(5-phospho-1-deoxyribulos-1-ylamino)methylideneamino]-1-(5-phosphoribosyl)imidazole-4-carboxamide -> 5-Amino-1-(5-Phospho-D-ribosyl)imidazole-4-carboxamide + D-erythro-1-(Imidazol-4-yl)glycerol 3-phosphate + L-glutamate + proton  (cytosol)
   Genes: 360106.6.1316_7.peg
   MetaNetX MNXR31741

6. imidazoleglycerol-phosphate dehydratase (IGPDH), EC 4.2.1.19
   D-erythro-1-(Imidazol-4-yl)glycerol 3-phosphate -> Water + 3-(Imidazol-4-yl)-2-oxopropyl phosphate  (cytosol)
   Genes: 360106.6.1162_8.peg
   MetaNetX MNXR3090

7. Histidinol-phosphate aminotransferase (EC 2.6.1.9) (HSTPTr)
   2-Oxoglutarate + L-Histidinol phosphate <-> L-glutamate + 3-(Imidazol-4-yl)-2-oxopropyl phosphate  (cytosol)
   Genes: 360106.6.263_9.peg
   MetaNetX MNXR31722

8. formimidoylglutamase (FGLU), EC 3.5.3.8
   N-Formimidoyl-L-glutamate + Water + proton -> Formamide + L-glutamate  (cytosol)
   Genes: g.1066.peg.1461
   MetaNetX MNXR33152

9. histidinol-phosphatase (HISTP), EC 3.1.3.15
   Water + L-Histidinol phosphate -> L-Histidinol + hydrogenphosphate  (cytosol)
   Genes: 360106.6.1025_11.peg
   MetaNetX MNXR2969

10. histidinol dehydrogenase (HISTD), EC 1.1.1.23
   Water + L-Histidinol + 2 Nicotinamide adenine dinucleotide -> 3 proton + L-histidine + 2 Nicotinamide adenine dinucleotide - reduced  (cytosol)
   Genes: 360106.6.509_15.peg
   MetaNetX MNXR2968

11. Histidase (HISD), EC 4.3.1.3
   L-histidine -> Ammonium + Urocanate  (cytosol)
   Genes: g.1066.peg.121
   MetaNetX MNXR83116

12. L-histidinol:NAD+ oxidoreductase (HISTDOX)
   L-Histidinol + Nicotinamide adenine dinucleotide <-> proton + L-Histidinal + Nicotinamide adenine dinucleotide - reduced  (cytosol)
   Genes: g.1066.peg.1752 or g.1066.peg.1752
   MetaNetX MNXR58251

13. L-histidinal:NAD+ oxidoreductase (HISTLOX)
   Water + L-Histidinal + Nicotinamide adenine dinucleotide -> 2 proton + L-histidine + Nicotinamide adenine dinucleotide - reduced  (cytosol)
   Genes: g.1066.peg.1752 or g.1066.peg.1752
   MetaNetX MNXR59227

14. iad[c] amidohydrolase (INHINDH), EC 3.5.1.4
   Water + Indole-3-acetamide -> indole-3-acetate + Ammonium  (cytosol)
   Genes: g.1066.peg.1381 or g.1066.peg.1746
   MetaNetX MNXR81679

Genes: 360106.6.364_3.peg, g.1066.peg.1461, g.1066.peg.121, 360106.6.509_15.peg, g.1066.peg.1752, 360106.6.1025_11.peg, 360106.6.263_9.peg, 360106.6.1316_7.peg, 360106.6.1162_8.peg, g.1066.peg.1381, g.1066.peg.1746, 360106.6.298_5_4.peg, 360106.6.1315_6.peg